YL31 (AGStecher/OMM12-Resource): (aminomethyl)phosphonate degradation
Organism: Flavonifractor plautii
4 reactions and 3 genes.

1. diphosphate phosphohydrolase (rxn00001_c0), EC 3.6.1.1
   H2O + PPi → 2 Phosphate + H+  (cytosol)
   Genes: QQR04488_1

2. Triphosphate phosphohydrolase (rxn00106_c0), EC 3.6.1.1
   H2O + Triphosphate → PPi + Phosphate + H+  (cytosol)
   Genes: QQR04488_1

3. AMP:diphosphate phospho-D-ribosyltransferase (rxn00139_c0), EC 2.4.2.8
   PRPP + Adenine → PPi + H+ + AMP  (cytosol)
   Genes: QQR07478_1

4. GMP:diphosphate 5-phospho-alpha-D-ribosyltransferase (rxn00915_c0), EC 2.4.2.8
   PRPP + Guanine → PPi + H+ + GMP  (cytosol)
   Genes: QQR07478_1 or QQR07611_1

Genes: QQR04488_1, QQR07478_1, QQR07611_1